Pathway: Amino sugar and nucleotide sugar metabolism - Treponema pallidum Fribourg-Blanc
KEGG pathway tpb00520
Organism: Treponema pallidum Fribourg-Blanc (Prokaryotes > Bacteria > Spirochaetota > Treponema)
The steps and any description are KEGG's general ones. This genome's genes are matched to them by orthology.
Class: Metabolism > Glycan biosynthesis and metabolism

[UDP-MurNAc biosynthesis, Fru-6P => UDP-MurNAc (module M00995, partly present)]
(1) D-Fructose 6-phosphate => D-Glucosamine 6-phosphate. L-Glutamine + D-Fructose 6-phosphate <=> L-Glutamate + D-Glucosamine 6-phosphate (R00768, EC 2.6.1.16). Catalysed by glutamine---fructose-6-phosphate transaminase (isomerizing): glmS (TPFB_0861).
(2) D-Glucosamine 6-phosphate <=> alpha-D-Glucosamine 1-phosphate. Reaction R02060. No gene is listed for this step.
(3) alpha-D-Glucosamine 1-phosphate => N-Acetyl-alpha-D-glucosamine 1-phosphate. Reaction R05332. No gene is listed for this step.
(4) N-Acetyl-alpha-D-glucosamine 1-phosphate => UDP-N-acetyl-alpha-D-glucosamine. Reaction R00416. No gene is listed for this step.
(5) UDP-N-acetyl-alpha-D-glucosamine => UDP-N-acetyl-3-(1-carboxyvinyl)-D-glucosamine. Phosphoenolpyruvate + UDP-N-acetyl-alpha-D-glucosamine <=> UDP-N-acetyl-3-(1-carboxyvinyl)-D-glucosamine + Orthophosphate (R00660, EC 2.5.1.7). Catalysed by UDP-N-acetylglucosamine 1-carboxyvinyltransferase: murA (TPFB_0029).
(6) UDP-N-acetyl-3-(1-carboxyvinyl)-D-glucosamine => UDP-N-acetylmuramate. UDP-N-acetylmuramate + NAD+ <=> UDP-N-acetyl-3-(1-carboxyvinyl)-D-glucosamine + NADH + H+ (R03191, EC 1.3.1.98). Catalysed by UDP-N-acetylmuramate dehydrogenase: murB (TPFB_0090). Alternatively: UDP-N-acetylmuramate + NADP+ <=> UDP-N-acetyl-3-(1-carboxyvinyl)-D-glucosamine + NADPH + H+ (R03192, EC 1.3.1.98). Catalysed by UDP-N-acetylmuramate dehydrogenase: murB.

[UDP-Glc biosynthesis, Glc => UDP-Glc (module M00549, partly present)]
(1) alpha-D-Glucose => alpha-D-Glucose 6-phosphate. ATP + alpha-D-Glucose <=> ADP + alpha-D-Glucose 6-phosphate (R01786, EC 2.7.1.1). Catalysed by hexokinase: TPFB_0505.
(2) alpha-D-Glucose 6-phosphate <=> D-Glucose 1-phosphate. D-Glucose 1-phosphate <=> alpha-D-Glucose 6-phosphate (R00959, EC 5.4.2.2). Catalysed by phosphoglucomutase: TPFB_0642.
(3) D-Glucose 1-phosphate <=> UDP-glucose. Reaction R00289. No gene is listed for this step.

[Further reactions]
D-Mannose => D-Mannose 6-phosphate. ATP + D-Mannose <=> ADP + D-Mannose 6-phosphate (R01326, EC 2.7.1.1). Catalysed by hexokinase: TPFB_0505.
alpha-D-Galactose => alpha-D-Galactose 1-phosphate. ATP + alpha-D-Galactose <=> ADP + alpha-D-Galactose 1-phosphate (R01092, EC 2.7.1.6). Catalysed by galactokinase: galK (TPFB_0418).
D-Glucosamine => D-Glucosamine 6-phosphate. ATP + D-Glucosamine <=> ADP + D-Glucosamine 6-phosphate (R01961, EC 2.7.1.1). Catalysed by hexokinase: TPFB_0505.
alpha-D-Glucose 6-phosphate <=> beta-D-Fructose 6-phosphate (R02740, EC 5.3.1.9). Catalysed by glucose-6-phosphate isomerase: pgi (TPFB_0475).
alpha-D-Glucose 6-phosphate <=> D-Fructose 6-phosphate (R13199, EC 5.3.1.9). Catalysed by glucose-6-phosphate isomerase: pgi.
D-Fructose => D-Fructose 6-phosphate. ATP + D-Fructose <=> ADP + D-Fructose 6-phosphate (R00760, EC 2.7.1.1). Catalysed by hexokinase: TPFB_0505.
